ScoHomology (Salb-GEM): Reactions with no subsystem (part 2 of 4)
Organism: Streptomyces albus J1074
525 reactions and 363 genes.

reaction | equation | compartment | EC | gene rule | PMID
4HDAPMO: 4-hydroxyacetophenone monooxygenase | Hydrogen-donor + 4-hydroxyacetophenone + O2 => 4-hydroxyphenylacetate + Hydrogen-acceptor + H2O | cytoplasm | 1.14.13.84 | AGI88486.1 | -
3OCHOCDH: 3-oxocholest-4-en-26-oyl-CoA dehydrogenase | (25S)-3-oxocholest-4-en-26-oyl-CoA + Hydrogen-acceptor => 3-oxocholest-4,24-dien-26-oyl-CoA + Hydrogen-donor | cytoplasm | - | AGI92123.1 | -
AHOPS: adenosyl hopane synthase | S-Adenosyl-L-methionine + Hydrogen-donor + Diploptene => Hydrogen-acceptor + adenosylhopane + H+ + L-Methionine | cytoplasm | - | AGI86668.1 | -
3OXCOADH: 3-oxochol-4-en-24-oyl-CoA dehydrogenase | 3-oxochol-4-en-24-oyl-CoA + Hydrogen-acceptor => 3-oxochol-4,22-dien-24-oyl-CoA + Hydrogen-donor | cytoplasm | - | AGI92122.1 | -
CADHX: cadaverine hydroxylase | 1,5-Diaminopentane + Hydrogen-donor + O2 => Hydrogen-acceptor + H2O + H+ + N-hydroxycadaverine | cytoplasm | - | AGI91187.1 or AGI90522.1 | -
PHYFLUDS: all-trans phytofluene desaturase | Hydrogen-acceptor + all-transphytofluene => Hydrogen-donor + all-trans-zeta-carotene | cytoplasm | - | AGI91990.1 | -
DDALLO: dTDP-(2R,6S)-6-hydroxy-2-methyl-3-oxo-3,6-dihydro-2H-pyran-4-olate 3-ketoreductase (dTDP-4-dehydro-2,6-dideoxy-alpha-D-allose-forming) | Hydrogen-donor + dTDP-2,6-dideoxy-D-glycero-hex-2-enos-4-ulose + 2 H+ => Hydrogen-acceptor + dTDP-4-dehydro-2,6-dideoxy-alpha-D-allose | cytoplasm | - | AGI86977.1 or AGI88681.1 or AGI91473.1 or AGI86977.1 or AGI88681.1 | -
PHYTDES: phytoene desaturase;all-trans-phytoene desaturase;15-cis-phytoene desaturase | 15-cis-phytoene + Hydrogen-acceptor => all-transphytofluene + Hydrogen-donor | cytoplasm | - | AGI91990.1 | -
DPCOX: diapolycopene oxygenase | all-trans-4,4'-diapolycopene + 4 Hydrogen-donor + 4 O2 => 4,4'-diapolycopenedial + 4 Hydrogen-acceptor + 6 H2O | cytoplasm | 1.14.99.44 | AGI91099.1 | -
SORBDH: L-sorbosone dehydrogenase | Hydrogen-acceptor + L-sorbosone1,4-lactone => L-ascorbate + Hydrogen-donor + H+ | cytoplasm | - | AGI87714.1 | -
ZCARDS: zeta-carotene desaturase;all-trans-zeta-carotene desaturase | Hydrogen-acceptor + all-trans-zeta-carotene => Hydrogen-donor + all-transneurosporene | cytoplasm | - | AGI91990.1 or AGI91099.1 | -
CYCHEX_2: cyclohexanol dehydrogenase | cyclohexanol + Nicotinamide adenine dinucleotide => cyclohexanone + H+ + Nicotinamide adenine dinucleotide - reduced | cytoplasm | 1.1.1.245 | AGI87305.1 or AGI87307.1 or AGI87312.1 or AGI87400.1 or AGI88427.1 or AGI89583.1 or AGI89990.1 or AGI90528.1 or AGI91456.1 or AGI91537.1 | -
CYCHEXMO: cyclohexanone monooxygenase | cyclohexanone + H+ + Nicotinamide adenine dinucleotide phosphate - reduced + O2 => epsilon-caprolactone + H2O + Nicotinamide adenine dinucleotide phosphate | cytoplasm | 1.14.13.22 | AGI88332.1 or AGI88486.1 | -
CYO1ab: Ubiquinol:ferricytochrome-c oxidoreductase | 2 Ferricytochrome c + ubiquinol-8 <=> 2 Ferrocytochrome c + Ubiquinone | cytoplasm | - | (AGI91052.1 and AGI91053.1 and AGI91054.1) or (AGI91052.1 and AGI91053.1 and AGI91054.1) or (AGI91052.1 and AGI91053.1 and AGI91054.1) | -
CYSBLY: cystathionine beta-lyase;L-cystathione beta-lyase;cystathionine-beta-lyase | L-Cystathionine => 2-aminoprop-2-enoate + H+ + L-Homocysteine | cytoplasm | - | AGI89539.1 | -
DARGO: D-Arginine:oxygen oxidoreductase (deaminating) | D-arginine + H2O + O2 <=> 5-guanidino-2-oxopentanoate + Hydrogen peroxide + Ammonium | cytoplasm | 1.4.3.3 | AGI86700.1 | -
DCH: diacetylchitobiose hydrolase | N,N'-diacetylchitobiose + H2O => 2 N-Acetyl-D-glucosamine | cytoplasm | 3.2.1.52 | AGI88218.1 or AGI87958.1 or AGI90561.1 or AGI88218.1 or AGI90273.1 or AGI87958.1 or AGI90561.1 or AGI87958.1 or AGI90561.1 | -
DCYCHEX: 2,5-dichloro-2,5-cyclohexadiene-1,4-diol dehydrogenase | 2,5-dichloro-2,5-cyclohexadiene-1,4-diol + Nicotinamide adenine dinucleotide <=> 2,5-dichloro-p-quinol + H+ + Nicotinamide adenine dinucleotide - reduced | cytoplasm | - | AGI87307.1 or AGI91456.1 | -
DGLYHRED: dTDP-3,4-diketo-2,6-dideoxy-D-glucose 3-ketoreductase;dTDP-2,6-dideoxy-D-glycero-hex-2-enos-4-ulose 3-ketoreductase;dTDP-3,4-didehydro-2,6-dideoxy-alpha-D-glucose reductase | dTDP-3,4-didehydro-2,6-dideoxy-alpha-D-glucose + H+ + Nicotinamide adenine dinucleotide phosphate - reduced => dTDP-4-dehydro-2,6-dideoxy-alpha-D-threo-hexopyranose + Nicotinamide adenine dinucleotide phosphate | cytoplasm | 1.1.1.384 | AGI90925.1 | -
DHICONF: (-)-dehydrodiconiferyl aldehyde dehydrogenase | (-)-dehydrodiconiferylaldehyde + H2O + Nicotinamide adenine dinucleotide => (-)-dehydrodiconiferylacid + 2 H+ + Nicotinamide adenine dinucleotide - reduced | cytoplasm | - | AGI90216.1 | -
DHORD4: (S)-dihydroorotate:quinone oxidoreductase | (S)-Dihydroorotate + Quinone => Hydroquinone + Orotate | cytoplasm | 1.3.5.2 | AGI91678.1 | -
DHYDTHYM: dihydrothymine hydrolase;dihydrothymine amidohydrolase;dihydrothyminidase | 5,6-dihydrothymine + H2O <=> (R)-3-ureido-isobutanoate + H+ | cytoplasm | 3.5.2.2 | AGI86889.1 | -
3AIBUTS: 3-amino-isobutyrate synthase;beta-ureidopropionase;3-ureido-isobutyrate amidohydrolase | (R)-3-ureido-isobutanoate + H2O + 2 H+ => (R)-3-amino-2-methylpropanoate + CO2 + Ammonium | cytoplasm | 3.5.1.6 | AGI86890.1 or AGI86890.1 | -
DIFRNLY: (2E,6E)-farnesyl-diphosphate diphosphate-lyase [(E)-beta-farnesene-forming] | Farnesyl diphosphate => beta-Farnesene + Diphosphate | cytoplasm | 4.2.3.47 | AGI87967.1 | -
DIOP5OR: 2,5-dioxopentanoate:NADP+ 5-oxidoreductase | 2,5-Dioxopentanoate + H2O + Nicotinamide adenine dinucleotide phosphate => 2-Oxoglutarate + 2 H+ + Nicotinamide adenine dinucleotide phosphate - reduced | cytoplasm | 1.2.1.3 | AGI87572.1 or AGI91536.1 or AGI89760.1 or AGI90216.1 or AGI90342.1 or AGI91536.1 or AGI87560.1 | -
DMETMO: dimethylaniline monooxygenase | H+ + Nicotinamide adenine dinucleotide phosphate - reduced + N,N-dimethylaniline + O2 => N,N-dimethylaniline-N-oxide + H2O + Nicotinamide adenine dinucleotide phosphate | cytoplasm | 1.14.13.8 | AGI87273.1 | -
DORNO: D-Ornithine:oxygen oxidoreductase (deaminating) | H2O + O2 + D-ornithine <=> 5-amino-2-oxopentanoate + Hydrogen peroxide + Ammonium | cytoplasm | 1.4.3.3 | AGI86700.1 | -
DPMSYN: dolichyl-phosphate mannose synthase;dolichol phosphate mannose synthase | DOLICHOLP + GDP-D-mannose => Dolichyl phosphate D-mannose + GDP | cytoplasm | 2.4.1.83 | AGI91730.1 | -
DPROLORED: D-Proline:oxygen oxidoreductase | O2 + D-proline => Hydrogen peroxide + 1-pyrroline-2-carboxylate | cytoplasm | 1.4.3.3 | AGI86700.1 | -
DRIB2FUR: decaprenylphospho-beta-D-ribofuranose 2-dehydrogenase | Flavin adenine dinucleotide oxidized + H+ + trans,octacis-decaprenylphospho-beta-D-ribofuranose => trans,octacis-decaprenylphospho-beta-D-erythro-pentofuranosid-2-ulose + Flavin adenine dinucleotide reduced | cytoplasm | 1.1.98.3 | AGI90253.1 | -
DCPEPFU: decaprenyl-phosphoryl-2-keto-beta-D-erythro-pentofuranose reductase;decaprenylphospho-beta-D-erythro-pentofuranosid-2-ulose 2-reductase | trans,octacis-decaprenylphospho-beta-D-erythro-pentofuranosid-2-ulose + H+ + Nicotinamide adenine dinucleotide - reduced => trans,octacis-decaprenylphospho-beta-D-arabinofuranose + Nicotinamide adenine dinucleotide | cytoplasm | 1.1.1.333 | AGI90252.1 | -
DRIBPA: D-ribulose-phosphate aldolase | D-ribulose1-phosphate <=> Dihydroxyacetone phosphate + Glycolaldehyde | cytoplasm | - | AGI91297.1 | -
FBA_1: beta-D-fructose-1,6-bisphosphate D-glyceraldehyde-3-phosphate-lyase (glycerone-phosphate-forming) | beta-D-Fructose 1,6-bisphosphate <=> Dihydroxyacetone phosphate + Glyceraldehyde 3-phosphate | cytoplasm | 4.1.2.13 | AGI89538.1 or AGI88783.1 | -
TALAb: sedoheptulose-7-phosphate:D-glyceraldehyde-3-phosphate glyceronetransferase | Glyceraldehyde 3-phosphate + Sedoheptulose 7-phosphate <=> D-Erythrose 4-phosphate + beta-D-Fructose 6-phosphate | cytoplasm | 2.2.1.2 | AGI91249.1 or AGI91249.1 | -
DTDPG4E: UDP-glucose 4-epimerase | dTDPglucose <=> dTDP-galactose + H+ | cytoplasm | 5.1.3.2 | AGI88259.1 or AGI88453.1 or AGI88259.1 or AGI88453.1 or AGI89862.1 or AGI88818.1 | -
DX5PGLYCPL: phosphoketolase | Phosphate + D-Xylulose 5-phosphate => Acetyl phosphate + Glyceraldehyde 3-phosphate + H2O | cytoplasm | 4.1.2.9 | AGI87230.1 | -
DXFUTOR: Dehypoxanthine futalosine:S-adenosyl-L-methionine oxidoreductase | S-Adenosyl-L-methionine + de-Hypoxanthine futalosine => Cyclic de-hypoxanthine futalosine + 5'-Deoxyadenosine + H+ + L-Methionine | cytoplasm | - | AGI89963.1 | -
EAR110x: enoyl-[acyl-carrier-protein] reductase (NADH) (n-C11:0) | H+ + Nicotinamide adenine dinucleotide - reduced + trans-undec-2-enoyl-[acyl-carrier protein] => Nicotinamide adenine dinucleotide + Undecanoyl-ACP (n-C11:0ACP) | cytoplasm | 1.3.1.9 | AGI91329.1 | -
3OAS130: 3-oxoacyl-[acyl-carrier-protein] synthase (n-C13:0) | H+ + Malonyl-[acyl-carrier protein] + Undecanoyl-ACP (n-C11:0ACP) => 3-Oxotridecanoyl-[acyl-carrier protein] + acyl carrier protein + CO2 | cytoplasm | 2.3.1.179 | AGI90832.1 or AGI90832.1 or AGI90832.1 | -
3OAR130: 3-oxoacyl-[acyl-carrier-protein] reductase (n-C13:0) | 3-Oxotridecanoyl-[acyl-carrier protein] + H+ + Nicotinamide adenine dinucleotide phosphate - reduced <=> (R)-3-Hydroxytridecanoyl-[acyl-carrier protein] + Nicotinamide adenine dinucleotide phosphate | cytoplasm | 1.1.1.100 | AGI90787.1 or AGI91799.1 or AGI87307.1 or AGI91798.1 or AGI91328.1 or AGI91310.1 or AGI89920.1 or AGI91798.1 or AGI90158.1 or AGI90787.1 or AGI92184.1 or AGI86991.1 or AGI92184.1 or AGI86991.1 or AGI90787.1 or AGI92184.1 | -
EAR110y: enoyl-[acyl-carrier-protein] reductase (NADPH) (n-C11:0) | H+ + Nicotinamide adenine dinucleotide phosphate - reduced + trans-undec-2-enoyl-[acyl-carrier protein] => Nicotinamide adenine dinucleotide phosphate + Undecanoyl-ACP (n-C11:0ACP) | cytoplasm | 1.3.1.10 | AGI91329.1 | -
EAR130x: enoyl-[acyl-carrier-protein] reductase (NADH) (n-C13:0) | H+ + Nicotinamide adenine dinucleotide - reduced + trans-tridec-2-enoyl-[acyl-carrier protein] => Nicotinamide adenine dinucleotide + Tridecanoyl-ACP (n-C13:0ACP) | cytoplasm | 1.3.1.9 | AGI91329.1 | -
3OAS150: 3-oxoacyl-[acyl-carrier-protein] synthase (n-C15:0) | H+ + Malonyl-[acyl-carrier protein] + Tridecanoyl-ACP (n-C13:0ACP) => 3-Oxopentadecanoyl-[acyl-carrier protein] + acyl carrier protein + CO2 | cytoplasm | 2.3.1.179 | AGI90832.1 or AGI90832.1 or AGI90832.1 | -
3OAR150: 3-oxoacyl-[acyl-carrier-protein] reductase (n-C15:0) | 3-Oxopentadecanoyl-[acyl-carrier protein] + H+ + Nicotinamide adenine dinucleotide phosphate - reduced <=> (R)-3-Hydroxypentadecanoyl-[acyl-carrier protein] + Nicotinamide adenine dinucleotide phosphate | cytoplasm | 1.1.1.100 | AGI90787.1 or AGI91799.1 or AGI87307.1 or AGI91798.1 or AGI91328.1 or AGI91310.1 or AGI89920.1 or AGI91798.1 or AGI90158.1 or AGI90787.1 or AGI92184.1 or AGI86991.1 or AGI92184.1 or AGI86991.1 or AGI90787.1 or AGI92184.1 | -
EAR130y: enoyl-[acyl-carrier-protein] reductase (NADPH) (n-C13:0) | H+ + Nicotinamide adenine dinucleotide phosphate - reduced + trans-tridec-2-enoyl-[acyl-carrier protein] => Nicotinamide adenine dinucleotide phosphate + Tridecanoyl-ACP (n-C13:0ACP) | cytoplasm | 1.3.1.10 | AGI91329.1 | -
EAR150x: enoyl-[acyl-carrier-protein] reductase (NADH) (n-C15:0) | H+ + Nicotinamide adenine dinucleotide - reduced + trans-pentadec-2-enoyl-[acyl-carrier protein] => Nicotinamide adenine dinucleotide + Pentadecanoyl-ACP (n-C15:0ACP) | cytoplasm | 1.3.1.9 | AGI91329.1 | -
3OAS170: 3-oxoacyl-[acyl-carrier-protein] synthase (n-C17:0) | H+ + Malonyl-[acyl-carrier protein] + Pentadecanoyl-ACP (n-C15:0ACP) => 3-Oxoheptadecanoyl-[acyl-carrier protein] + acyl carrier protein + CO2 | cytoplasm | 2.3.1.179 | AGI90832.1 or AGI90832.1 or AGI90832.1 | -
3OAR170: 3-oxoacyl-[acyl-carrier-protein] reductase (n-C17:0) | 3-Oxoheptadecanoyl-[acyl-carrier protein] + H+ + Nicotinamide adenine dinucleotide phosphate - reduced <=> (R)-3-Hydroxyheptadecanoyl-[acyl-carrier protein] + Nicotinamide adenine dinucleotide phosphate | cytoplasm | 1.1.1.100 | AGI90787.1 or AGI91799.1 or AGI87307.1 or AGI91798.1 or AGI91328.1 or AGI91310.1 or AGI89920.1 or AGI91798.1 or AGI90158.1 or AGI90787.1 or AGI92184.1 or AGI86991.1 or AGI92184.1 or AGI86991.1 or AGI90787.1 or AGI92184.1 | -
AGPAT150: 1-pentadecanoyl-sn-glycerol 3-phosphate O-acyltransferase (n-C15:0) | 1-pentadecanoyl-sn-glycerol 3-phosphate + Pentadecanoyl-ACP (n-C15:0ACP) => acyl carrier protein + 1,2-dipentadecanoyl-sn-glycerol 3-phosphate | cytoplasm | 2.3.1.51 | AGI86495.1 or AGI91080.1 or AGI91597.1 or AGI91881.1 or AGI91080.1 or AGI91597.1 or AGI91881.1 or AGI91380.1 or AGI91080.1 or AGI91597.1 or AGI91881.1 | -
DASYN150: CDP-diacylglycerol synthetase (n-C15:0) | CTP + H+ + 1,2-dipentadecanoyl-sn-glycerol 3-phosphate => CDP-1,2-dipentadecanoylglycerol + Diphosphate | cytoplasm | 2.7.7.41 | AGI87590.1 | -
CLPNSII150: cardiolipin synthase II (n-C15:0) | CDP-1,2-dipentadecanoylglycerol + Phosphatidylglycerol (dipentadecanoyl, n-C15:0) => cardiolipin (tetrapentadecanoyl, n-C15:0) + CMP + H+ | cytoplasm | 2.7.8.41 | AGI91761.1 | -
PGSA150: Phosphatidylglycerol synthase (n-C15:0) | CDP-1,2-dipentadecanoylglycerol + Glycerol 3-phosphate => CMP + H+ + Phosphatidylglycerophosphate (dipentadecanoyl, n-C15:0) | cytoplasm | 2.7.8.5 | AGI91635.1 | -
PINOS150: Phosphatidylinositol synthase (n-C15:0) | CDP-1,2-dipentadecanoylglycerol + myo-Inositol => CMP + H+ + phosphatidylinositol (dipentadecanoyl, n-C15:0) | cytoplasm | - | AGI91635.1 | -
PSSA150: Phosphatidylserine syntase (n-C15:0) | CDP-1,2-dipentadecanoylglycerol + L-Serine => CMP + H+ + phosphatidylserine (dipentadecanoyl, n-C15:0) | cytoplasm | 2.7.8.8 | AGI86864.1 or AGI89881.1 | -
PSD150: Phosphatidylserine decarboxylase (n-C15:0) | H+ + phosphatidylserine (dipentadecanoyl, n-C15:0) => CO2 + phosphatidylethanolamine (dipentadecanoyl, n-C15:0) | cytoplasm | 4.1.1.65 | AGI86863.1 | -
EAR150y: enoyl-[acyl-carrier-protein] reductase (NADPH) (n-C15:0) | H+ + Nicotinamide adenine dinucleotide phosphate - reduced + trans-pentadec-2-enoyl-[acyl-carrier protein] => Nicotinamide adenine dinucleotide phosphate + Pentadecanoyl-ACP (n-C15:0ACP) | cytoplasm | 1.3.1.10 | AGI91329.1 | -
EAR170x: enoyl-[acyl-carrier-protein] reductase (NADH) (n-C17:0) | H+ + Nicotinamide adenine dinucleotide - reduced + trans-heptadec-2-enoyl-[acyl-carrier protein] => Heptadecanoyl-ACP (n-C17:0ACP) + Nicotinamide adenine dinucleotide | cytoplasm | 1.3.1.9 | AGI91329.1 | -
AGPAT170: 1-heptadecanoyl-sn-glycerol 3-phosphate O-acyltransferase (n-C17:0) | 1-heptadecanoyl-sn-glycerol 3-phosphate + Heptadecanoyl-ACP (n-C17:0ACP) => acyl carrier protein + 1,2-diheptadecanoyl-sn-glycerol 3-phosphate | cytoplasm | 2.3.1.51 | AGI86495.1 or AGI91080.1 or AGI91597.1 or AGI91881.1 or AGI91080.1 or AGI91597.1 or AGI91881.1 or AGI91380.1 or AGI91080.1 or AGI91597.1 or AGI91881.1 | -
DASYN170: CDP-diacylglycerol synthetase (n-C17:0) | CTP + H+ + 1,2-diheptadecanoyl-sn-glycerol 3-phosphate => CDP-1,2-diheptadecanoylglycerol + Diphosphate | cytoplasm | 2.7.7.41 | AGI87590.1 | -
CLPNSII170: cardiolipin synthase II (n-C17:0) | CDP-1,2-diheptadecanoylglycerol + Phosphatidylglycerol (diheptadecanoyl, n-C17:0) => cardiolipin (tetraheptadecanoyl, n-C17:0) + CMP + H+ | cytoplasm | 2.7.8.41 | AGI91761.1 | -
PGSA170: Phosphatidylglycerol synthase (n-C17:0) | CDP-1,2-diheptadecanoylglycerol + Glycerol 3-phosphate => CMP + H+ + Phosphatidylglycerophosphate (diheptadecanoyl, n-C17:0) | cytoplasm | 2.7.8.5 | AGI91635.1 | -
PINOS170: Phosphatidylinositol synthase (n-C17:0) | CDP-1,2-diheptadecanoylglycerol + myo-Inositol => CMP + H+ + phosphatidylinositol (diheptadecanoyl, n-C17:0) | cytoplasm | - | AGI91635.1 | -
PSSA170: Phosphatidylserine syntase (n-C17:0) | CDP-1,2-diheptadecanoylglycerol + L-Serine => CMP + H+ + phosphatidylserine (diheptadecanoyl, n-C17:0) | cytoplasm | 2.7.8.8 | AGI86864.1 or AGI89881.1 | -
PSD170: Phosphatidylserine decarboxylase (n-C17:0) | H+ + phosphatidylserine (diheptadecanoyl, n-C17:0) => CO2 + phosphatidylethanolamine (diheptadecanoyl, n-C17:0) | cytoplasm | 4.1.1.65 | AGI86863.1 | -
EAR170y: enoyl-[acyl-carrier-protein] reductase (NADPH) (n-C17:0) | H+ + Nicotinamide adenine dinucleotide phosphate - reduced + trans-heptadec-2-enoyl-[acyl-carrier protein] => Heptadecanoyl-ACP (n-C17:0ACP) + Nicotinamide adenine dinucleotide phosphate | cytoplasm | 1.3.1.10 | AGI91329.1 | -
EAR50x: enoyl-[acyl-carrier-protein] reductase (NADH) (n-C5:0) | H+ + Nicotinamide adenine dinucleotide - reduced + trans-pent-2-enoyl-[acyl-carrier protein] => Nicotinamide adenine dinucleotide + Pentanoyl-ACP (n-C5:0ACP) | cytoplasm | 1.3.1.9 | AGI91329.1 | -
3OAS70: 3-oxoacyl-[acyl-carrier-protein] synthase (n-C7:0) | H+ + Malonyl-[acyl-carrier protein] + Pentanoyl-ACP (n-C5:0ACP) => 3-Oxoheptanoyl-[acyl-carrier protein] + acyl carrier protein + CO2 | cytoplasm | 2.3.1.179 | AGI90832.1 or AGI90832.1 or AGI90832.1 | -
3OAR70: 3-oxoacyl-[acyl-carrier-protein] reductase (n-C7:0) | 3-Oxoheptanoyl-[acyl-carrier protein] + H+ + Nicotinamide adenine dinucleotide phosphate - reduced <=> (R)-3-Hydroxyheptanoyl-[acyl-carrier protein] + Nicotinamide adenine dinucleotide phosphate | cytoplasm | 1.1.1.100 | AGI90787.1 or AGI91799.1 or AGI87307.1 or AGI91798.1 or AGI91328.1 or AGI91310.1 or AGI89920.1 or AGI91798.1 or AGI90158.1 or AGI90787.1 or AGI92184.1 or AGI86991.1 or AGI92184.1 or AGI86991.1 or AGI90787.1 or AGI92184.1 | -
EAR50y: enoyl-[acyl-carrier-protein] reductase (NADPH) (n-C5:0) | H+ + Nicotinamide adenine dinucleotide phosphate - reduced + trans-pent-2-enoyl-[acyl-carrier protein] => Nicotinamide adenine dinucleotide phosphate + Pentanoyl-ACP (n-C5:0ACP) | cytoplasm | 1.3.1.10 | AGI91329.1 | -
EAR70x: enoyl-[acyl-carrier-protein] reductase (NADH) (n-C7:0) | H+ + Nicotinamide adenine dinucleotide - reduced + trans-hep-2-enoyl-[acyl-carrier protein] => Heptanoyl-ACP (n-C7:0ACP) + Nicotinamide adenine dinucleotide | cytoplasm | 1.3.1.9 | AGI91329.1 | -
3OAS90: 3-oxoacyl-[acyl-carrier-protein] synthase (n-C9:0) | H+ + Heptanoyl-ACP (n-C7:0ACP) + Malonyl-[acyl-carrier protein] => 3-Oxononanoyl-[acyl-carrier protein] + acyl carrier protein + CO2 | cytoplasm | 2.3.1.179 | AGI90832.1 or AGI90832.1 or AGI90832.1 | -
3OAR90: 3-oxoacyl-[acyl-carrier-protein] reductase (n-C9:0) | 3-Oxononanoyl-[acyl-carrier protein] + H+ + Nicotinamide adenine dinucleotide phosphate - reduced <=> (R)-3-Hydroxynonanoyl-[acyl-carrier protein] + Nicotinamide adenine dinucleotide phosphate | cytoplasm | 1.1.1.100 | AGI90787.1 or AGI91799.1 or AGI87307.1 or AGI91798.1 or AGI91328.1 or AGI91310.1 or AGI89920.1 or AGI91798.1 or AGI90158.1 or AGI90787.1 or AGI92184.1 or AGI86991.1 or AGI92184.1 or AGI86991.1 or AGI90787.1 or AGI92184.1 | -
EAR70y: enoyl-[acyl-carrier-protein] reductase (NADPH) (n-C7:0) | H+ + Nicotinamide adenine dinucleotide phosphate - reduced + trans-hep-2-enoyl-[acyl-carrier protein] => Heptanoyl-ACP (n-C7:0ACP) + Nicotinamide adenine dinucleotide phosphate | cytoplasm | 1.3.1.10 | AGI91329.1 | -
EAR90x: enoyl-[acyl-carrier-protein] reductase (NADH) (n-C9:0) | H+ + Nicotinamide adenine dinucleotide - reduced + trans-non-2-enoyl-[acyl-carrier protein] => Nicotinamide adenine dinucleotide + Nonanoyl-ACP (n-C9:0ACP) | cytoplasm | 1.3.1.9 | AGI91329.1 | -
3OAS110: 3-oxoacyl-[acyl-carrier-protein] synthase (n-C11:0) | H+ + Malonyl-[acyl-carrier protein] + Nonanoyl-ACP (n-C9:0ACP) => 3-Oxoundecanoyl-[acyl-carrier protein] + acyl carrier protein + CO2 | cytoplasm | 2.3.1.179 | AGI90832.1 or AGI90832.1 or AGI90832.1 | -
3OAR110: 3-oxoacyl-[acyl-carrier-protein] reductase (n-C11:0) | 3-Oxoundecanoyl-[acyl-carrier protein] + H+ + Nicotinamide adenine dinucleotide phosphate - reduced <=> (R)-3-Hydroxyundecanoyl-[acyl-carrier protein] + Nicotinamide adenine dinucleotide phosphate | cytoplasm | 1.1.1.100 | AGI90787.1 or AGI91799.1 or AGI87307.1 or AGI91798.1 or AGI91328.1 or AGI91310.1 or AGI89920.1 or AGI91798.1 or AGI90158.1 or AGI90787.1 or AGI92184.1 or AGI86991.1 or AGI92184.1 or AGI86991.1 or AGI90787.1 or AGI92184.1 | -
EAR90y: enoyl-[acyl-carrier-protein] reductase (NADPH) (n-C9:0) | H+ + Nicotinamide adenine dinucleotide phosphate - reduced + trans-non-2-enoyl-[acyl-carrier protein] => Nicotinamide adenine dinucleotide phosphate + Nonanoyl-ACP (n-C9:0ACP) | cytoplasm | 1.3.1.10 | AGI91329.1 | -
EARai110x: enoyl-[acyl-carrier-protein] reductase (NADH) (ante-iso-C11:0) | H+ + Nicotinamide adenine dinucleotide - reduced + trans-ante-isoundec-2-enoyl-[acyl-carrier protein] => Ante-isoundecanoyl-ACP (ante-iso-C11:0ACP) + Nicotinamide adenine dinucleotide | cytoplasm | 1.3.1.9 | AGI91329.1 | -
3OASai130: 3-oxoacyl-[acyl-carrier-protein] synthase (ante-iso-C13:0) | Ante-isoundecanoyl-ACP (ante-iso-C11:0ACP) + H+ + Malonyl-[acyl-carrier protein] => 3-Oxoante-isotridecanoyl-[acyl-carrier protein] + acyl carrier protein + CO2 | cytoplasm | 2.3.1.179 | AGI90832.1 or AGI90832.1 or AGI90832.1 | -
3OARai130: 3-oxoacyl-[acyl-carrier-protein] reductase (ante-iso-C13:0) | 3-Oxoante-isotridecanoyl-[acyl-carrier protein] + H+ + Nicotinamide adenine dinucleotide phosphate - reduced <=> (R)-3-Hydroxyante-isotridecanoyl-[acyl-carrier protein] + Nicotinamide adenine dinucleotide phosphate | cytoplasm | 1.1.1.100 | AGI90787.1 or AGI91799.1 or AGI87307.1 or AGI91798.1 or AGI91328.1 or AGI91310.1 or AGI89920.1 or AGI91798.1 or AGI90158.1 or AGI90787.1 or AGI92184.1 or AGI86991.1 or AGI92184.1 or AGI86991.1 or AGI90787.1 or AGI92184.1 | -
EARai110y: enoyl-[acyl-carrier-protein] reductase (NADPH) (ante-iso-C11:0) | H+ + Nicotinamide adenine dinucleotide phosphate - reduced + trans-ante-isoundec-2-enoyl-[acyl-carrier protein] => Ante-isoundecanoyl-ACP (ante-iso-C11:0ACP) + Nicotinamide adenine dinucleotide phosphate | cytoplasm | 1.3.1.10 | AGI91329.1 | -
EARai130x: enoyl-[acyl-carrier-protein] reductase (NADH) (ante-iso-C13:0) | H+ + Nicotinamide adenine dinucleotide - reduced + trans-ante-isotridec-2-enoyl-[acyl-carrier protein] => Ante-isotridecanoyl-ACP (ante-iso-C13:0ACP) + Nicotinamide adenine dinucleotide | cytoplasm | 1.3.1.9 | AGI91329.1 | -
3OASai150: 3-oxoacyl-[acyl-carrier-protein] synthase (ante-iso-C15:0) | Ante-isotridecanoyl-ACP (ante-iso-C13:0ACP) + H+ + Malonyl-[acyl-carrier protein] => 3-Oxoante-isopentadecanoyl-[acyl-carrier protein] + acyl carrier protein + CO2 | cytoplasm | 2.3.1.179 | AGI90832.1 or AGI90832.1 or AGI90832.1 | -
3OARai150: 3-oxoacyl-[acyl-carrier-protein] reductase (ante-iso-C15:0) | 3-Oxoante-isopentadecanoyl-[acyl-carrier protein] + H+ + Nicotinamide adenine dinucleotide phosphate - reduced <=> (R)-3-Hydroxyante-isopentadecanoyl-[acyl-carrier protein] + Nicotinamide adenine dinucleotide phosphate | cytoplasm | 1.1.1.100 | AGI90787.1 or AGI91799.1 or AGI87307.1 or AGI91798.1 or AGI91328.1 or AGI91310.1 or AGI89920.1 or AGI91798.1 or AGI90158.1 or AGI90787.1 or AGI92184.1 or AGI86991.1 or AGI92184.1 or AGI86991.1 or AGI90787.1 or AGI92184.1 | -
EARai130y: enoyl-[acyl-carrier-protein] reductase (NADPH) (ante-iso-C13:0) | H+ + Nicotinamide adenine dinucleotide phosphate - reduced + trans-ante-isotridec-2-enoyl-[acyl-carrier protein] => Ante-isotridecanoyl-ACP (ante-iso-C13:0ACP) + Nicotinamide adenine dinucleotide phosphate | cytoplasm | 1.3.1.10 | AGI91329.1 | -
EARai150x: enoyl-[acyl-carrier-protein] reductase (NADH) (ante-iso-C15:0) | H+ + Nicotinamide adenine dinucleotide - reduced + trans-ante-isopentadec-2-enoyl-[acyl-carrier protein] => Ante-isopentadecanoyl-ACP (ante-iso-C15:0ACP) + Nicotinamide adenine dinucleotide | cytoplasm | 1.3.1.9 | AGI91329.1 | -
3OASai170: 3-oxoacyl-[acyl-carrier-protein] synthase (ante-iso-C17:0) | Ante-isopentadecanoyl-ACP (ante-iso-C15:0ACP) + H+ + Malonyl-[acyl-carrier protein] => 3-Oxoante-isoheptadecanoyl-[acyl-carrier protein] + acyl carrier protein + CO2 | cytoplasm | 2.3.1.179 | AGI90832.1 or AGI90832.1 or AGI90832.1 | -
3OARai170: 3-oxoacyl-[acyl-carrier-protein] reductase (ante-iso-C17:0) | 3-Oxoante-isoheptadecanoyl-[acyl-carrier protein] + H+ + Nicotinamide adenine dinucleotide phosphate - reduced <=> (R)-3-Hydroxyante-isoheptadecanoyl-[acyl-carrier protein] + Nicotinamide adenine dinucleotide phosphate | cytoplasm | 1.1.1.100 | AGI90787.1 or AGI91799.1 or AGI87307.1 or AGI91798.1 or AGI91328.1 or AGI91310.1 or AGI89920.1 or AGI91798.1 or AGI90158.1 or AGI90787.1 or AGI92184.1 or AGI86991.1 or AGI92184.1 or AGI86991.1 or AGI90787.1 or AGI92184.1 | -
AGPATai150: 1-pentadecanoyl-sn-glycerol 3-phosphate O-acyltransferase (ante-iso-C15:0) | 1-ante-isopentadecanoyl-sn-glycerol 3-phosphate + Ante-isopentadecanoyl-ACP (ante-iso-C15:0ACP) => acyl carrier protein + 1,2-diante-isopentadecanoyl-sn-glycerol 3-phosphate | cytoplasm | 2.3.1.51 | AGI86495.1 or AGI91080.1 or AGI91597.1 or AGI91881.1 or AGI91080.1 or AGI91597.1 or AGI91881.1 or AGI91380.1 or AGI91080.1 or AGI91597.1 or AGI91881.1 | -
DASYNai150: CDP-diacylglycerol synthetase (ante-iso-C15:0) | CTP + H+ + 1,2-diante-isopentadecanoyl-sn-glycerol 3-phosphate => CDP-1,2-diante-isopentadecanoylglycerol + Diphosphate | cytoplasm | 2.7.7.41 | AGI87590.1 | -
CLPNSIIai150: cardiolipin synthase II (ante-iso-C15:0) | CDP-1,2-diante-isopentadecanoylglycerol + Phosphatidylglycerol (diante-isopentadecanoyl, ante-iso-C15:0) => cardiolipin (ante-isotetrapentadecanoyl, ante-iso-C15:0) + CMP + H+ | cytoplasm | 2.7.8.41 | AGI91761.1 | -
PGSAai150: Phosphatidylglycerol synthase (ante-iso-C15:0) | CDP-1,2-diante-isopentadecanoylglycerol + Glycerol 3-phosphate => CMP + H+ + Phosphatidylglycerophosphate (diante-isopentadecanoyl, ante-iso-C15:0) | cytoplasm | 2.7.8.5 | AGI91635.1 | -
PINOSai150: Phosphatidylinositol synthase (ante-iso-C15:0) | CDP-1,2-diante-isopentadecanoylglycerol + myo-Inositol => CMP + H+ + phosphatidylinositol (diante-isopentadecanoyl, ante-iso-C15:0) | cytoplasm | - | AGI91635.1 | -
PSSAai150: Phosphatidylserine syntase (ante-iso-C15:0) | CDP-1,2-diante-isopentadecanoylglycerol + L-Serine => CMP + H+ + phosphatidylserine (diante-isopentadecanoyl, ante-iso-C15:0) | cytoplasm | 2.7.8.8 | AGI86864.1 or AGI89881.1 | -
PSDai150: Phosphatidylserine decarboxylase (ante-iso-C15:0) | H+ + phosphatidylserine (diante-isopentadecanoyl, ante-iso-C15:0) => CO2 + phosphatidylethanolamine (diante-isopentadecanoyl, ante-iso-C15:0) | cytoplasm | 4.1.1.65 | AGI86863.1 | -
EARai150y: enoyl-[acyl-carrier-protein] reductase (NADPH) (ante-iso-C15:0) | H+ + Nicotinamide adenine dinucleotide phosphate - reduced + trans-ante-isopentadec-2-enoyl-[acyl-carrier protein] => Ante-isopentadecanoyl-ACP (ante-iso-C15:0ACP) + Nicotinamide adenine dinucleotide phosphate | cytoplasm | 1.3.1.10 | AGI91329.1 | -
EARai170x: enoyl-[acyl-carrier-protein] reductase (NADH) (ante-iso-C17:0) | H+ + Nicotinamide adenine dinucleotide - reduced + trans-ante-isoheptadec-2-enoyl-[acyl-carrier protein] => Ante-isoheptadecanoyl-ACP (ante-iso-C17:0ACP) + Nicotinamide adenine dinucleotide | cytoplasm | 1.3.1.9 | AGI91329.1 | -
AGPATai170: 1-heptadecanoyl-sn-glycerol 3-phosphate O-acyltransferase (ante-iso-C17:0) | 1-ante-isoheptadecanoyl-sn-glycerol 3-phosphate + Ante-isoheptadecanoyl-ACP (ante-iso-C17:0ACP) => acyl carrier protein + 1,2-diante-isoheptadecanoyl-sn-glycerol 3-phosphate | cytoplasm | 2.3.1.51 | AGI86495.1 or AGI91080.1 or AGI91597.1 or AGI91881.1 or AGI91080.1 or AGI91597.1 or AGI91881.1 or AGI91380.1 or AGI91080.1 or AGI91597.1 or AGI91881.1 | -
DASYNai170: CDP-diacylglycerol synthetase (ante-iso-C17:0) | CTP + H+ + 1,2-diante-isoheptadecanoyl-sn-glycerol 3-phosphate => CDP-1,2-diante-isoheptadecanoylglycerol + Diphosphate | cytoplasm | 2.7.7.41 | AGI87590.1 | -
CLPNSIIai170: cardiolipin synthase II (ante-iso-C17:0) | CDP-1,2-diante-isoheptadecanoylglycerol + Phosphatidylglycerol (diante-isoheptadecanoyl, ante-iso-C17:0) => cardiolipin (ante-isotetraheptadecanoyl, ante-iso-C17:0) + CMP + H+ | cytoplasm | 2.7.8.41 | AGI91761.1 | -
PGSAai170: Phosphatidylglycerol synthase (ante-iso-C17:0) | CDP-1,2-diante-isoheptadecanoylglycerol + Glycerol 3-phosphate => CMP + H+ + Phosphatidylglycerophosphate (diante-isoheptadecanoyl, ante-iso-C17:0) | cytoplasm | 2.7.8.5 | AGI91635.1 | -
PINOSai170: Phosphatidylinositol synthase (ante-iso-C17:0) | CDP-1,2-diante-isoheptadecanoylglycerol + myo-Inositol => CMP + H+ + phosphatidylinositol (diante-isoheptadecanoyl, ante-iso-C17:0) | cytoplasm | - | AGI91635.1 | -
PSSAai170: Phosphatidylserine syntase (ante-iso-C17:0) | CDP-1,2-diante-isoheptadecanoylglycerol + L-Serine => CMP + H+ + phosphatidylserine (diante-isoheptadecanoyl, ante-iso-C17:0) | cytoplasm | 2.7.8.8 | AGI86864.1 or AGI89881.1 | -
PSDai170: Phosphatidylserine decarboxylase (ante-iso-C17:0) | H+ + phosphatidylserine (diante-isoheptadecanoyl, ante-iso-C17:0) => CO2 + phosphatidylethanolamine (diante-isoheptadecanoyl, ante-iso-C17:0) | cytoplasm | 4.1.1.65 | AGI86863.1 | -
EARai170y: enoyl-[acyl-carrier-protein] reductase (NADPH) (ante-iso-C17:0) | H+ + Nicotinamide adenine dinucleotide phosphate - reduced + trans-ante-isoheptadec-2-enoyl-[acyl-carrier protein] => Ante-isoheptadecanoyl-ACP (ante-iso-C17:0ACP) + Nicotinamide adenine dinucleotide phosphate | cytoplasm | 1.3.1.10 | AGI91329.1 | -
EARai70x: enoyl-[acyl-carrier-protein] reductase (NADH) (ante-iso-C7:0) | H+ + Nicotinamide adenine dinucleotide - reduced + trans-ante-isohep-2-enoyl-[acyl-carrier protein] => Ante-isoheptanoyl-ACP (ante-iso-C7:0ACP) + Nicotinamide adenine dinucleotide | cytoplasm | 1.3.1.9 | AGI91329.1 | -
3OASai90: 3-oxoacyl-[acyl-carrier-protein] synthase (ante-iso-C9:0) | Ante-isoheptanoyl-ACP (ante-iso-C7:0ACP) + H+ + Malonyl-[acyl-carrier protein] => 3-Oxoante-isononanoyl-[acyl-carrier protein] + acyl carrier protein + CO2 | cytoplasm | 2.3.1.179 | AGI90832.1 or AGI90832.1 or AGI90832.1 | -
3OARai90: 3-oxoacyl-[acyl-carrier-protein] reductase (ante-iso-C9:0) | 3-Oxoante-isononanoyl-[acyl-carrier protein] + H+ + Nicotinamide adenine dinucleotide phosphate - reduced <=> (R)-3-Hydroxyante-isononanoyl-[acyl-carrier protein] + Nicotinamide adenine dinucleotide phosphate | cytoplasm | 1.1.1.100 | AGI90787.1 or AGI91799.1 or AGI87307.1 or AGI91798.1 or AGI91328.1 or AGI91310.1 or AGI89920.1 or AGI91798.1 or AGI90158.1 or AGI90787.1 or AGI92184.1 or AGI86991.1 or AGI92184.1 or AGI86991.1 or AGI90787.1 or AGI92184.1 | -
EARai70y: enoyl-[acyl-carrier-protein] reductase (NADPH) (ante-iso-C7:0) | H+ + Nicotinamide adenine dinucleotide phosphate - reduced + trans-ante-isohep-2-enoyl-[acyl-carrier protein] => Ante-isoheptanoyl-ACP (ante-iso-C7:0ACP) + Nicotinamide adenine dinucleotide phosphate | cytoplasm | 1.3.1.10 | AGI91329.1 | -
EARai90x: enoyl-[acyl-carrier-protein] reductase (NADH) (ante-iso-C9:0) | H+ + Nicotinamide adenine dinucleotide - reduced + trans-ante-isonon-2-enoyl-[acyl-carrier protein] => Ante-isononanoyl-ACP (ante-iso-C9:0ACP) + Nicotinamide adenine dinucleotide | cytoplasm | 1.3.1.9 | AGI91329.1 | -
3OASai110: 3-oxoacyl-[acyl-carrier-protein] synthase (ante-iso-C11:0) | Ante-isononanoyl-ACP (ante-iso-C9:0ACP) + H+ + Malonyl-[acyl-carrier protein] => 3-Oxoante-isoundecanoyl-[acyl-carrier protein] + acyl carrier protein + CO2 | cytoplasm | 2.3.1.179 | AGI90832.1 or AGI90832.1 or AGI90832.1 | -
3OARai110: 3-oxoacyl-[acyl-carrier-protein] reductase (ante-iso-C11:0) | 3-Oxoante-isoundecanoyl-[acyl-carrier protein] + H+ + Nicotinamide adenine dinucleotide phosphate - reduced <=> (R)-3-Hydroxyante-isoundecanoyl-[acyl-carrier protein] + Nicotinamide adenine dinucleotide phosphate | cytoplasm | 1.1.1.100 | AGI90787.1 or AGI91799.1 or AGI87307.1 or AGI91798.1 or AGI91328.1 or AGI91310.1 or AGI89920.1 or AGI91798.1 or AGI90158.1 or AGI90787.1 or AGI92184.1 or AGI86991.1 or AGI92184.1 or AGI86991.1 or AGI90787.1 or AGI92184.1 | -
EARai90y: enoyl-[acyl-carrier-protein] reductase (NADPH) (ante-iso-C9:0) | H+ + Nicotinamide adenine dinucleotide phosphate - reduced + trans-ante-isonon-2-enoyl-[acyl-carrier protein] => Ante-isononanoyl-ACP (ante-iso-C9:0ACP) + Nicotinamide adenine dinucleotide phosphate | cytoplasm | 1.3.1.10 | AGI91329.1 | -
EARi100x: enoyl-[acyl-carrier-protein] reductase (NADH) (iso-C10:0) | H+ + Nicotinamide adenine dinucleotide - reduced + trans-isodec-2-enoyl-[acyl-carrier protein] => Isodecanoyl-ACP (iso-C10:0ACP) + Nicotinamide adenine dinucleotide | cytoplasm | 1.3.1.9 | AGI91329.1 | -
3OASi120: 3-oxoacyl-[acyl-carrier-protein] synthase (iso-C12:0) | H+ + Isodecanoyl-ACP (iso-C10:0ACP) + Malonyl-[acyl-carrier protein] => 3-Oxoisododecanoyl-[acyl-carrier protein] + acyl carrier protein + CO2 | cytoplasm | 2.3.1.179 | AGI90832.1 or AGI90832.1 or AGI90832.1 | -
3OARi120: 3-oxoacyl-[acyl-carrier-protein] reductase (iso-C12:0) | 3-Oxoisododecanoyl-[acyl-carrier protein] + H+ + Nicotinamide adenine dinucleotide phosphate - reduced <=> (R)-3-Hydroxyisododecanoyl-[acyl-carrier protein] + Nicotinamide adenine dinucleotide phosphate | cytoplasm | 1.1.1.100 | AGI90787.1 or AGI91799.1 or AGI87307.1 or AGI91798.1 or AGI91328.1 or AGI91310.1 or AGI89920.1 or AGI91798.1 or AGI90158.1 or AGI90787.1 or AGI92184.1 or AGI86991.1 or AGI92184.1 or AGI86991.1 or AGI90787.1 or AGI92184.1 | -
EARi100y: enoyl-[acyl-carrier-protein] reductase (NADPH) (iso-C10:0) | H+ + Nicotinamide adenine dinucleotide phosphate - reduced + trans-isodec-2-enoyl-[acyl-carrier protein] => Isodecanoyl-ACP (iso-C10:0ACP) + Nicotinamide adenine dinucleotide phosphate | cytoplasm | 1.3.1.10 | AGI91329.1 | -
EARi110x: enoyl-[acyl-carrier-protein] reductase (NADH) (iso-C11:0) | H+ + Nicotinamide adenine dinucleotide - reduced + trans-isoundec-2-enoyl-[acyl-carrier protein] => Isoundecanoyl-ACP (iso-C11:0ACP) + Nicotinamide adenine dinucleotide | cytoplasm | 1.3.1.9 | AGI91329.1 | -